A KEGG organism pathway
Organism: Richelia sinica (Prokaryotes > Bacteria > Cyanobacteriota > Richelia)
The steps and any description are KEGG's general ones. This genome's genes are matched to them by orthology.
Only part of this genome's gene assignments is listed here. (part 1 of 2)

## Reaction sequence 1 (genes listed for only part of it)
1. L-Glutamate => L-Glutamyl-tRNA(Glu). tRNA(Glu) + L-Glutamate + ATP <=> L-Glutamyl-tRNA(Glu) + Diphosphate + AMP (R05578, EC 6.1.1.17). Catalysed by glutamyl-tRNA synthetase: B6N60_03415.
2. L-Glutamyl-tRNA(Glu) => (S)-4-Amino-5-oxopentanoate. L-Glutamyl-tRNA(Glu) + NADPH + H+ <=> (S)-4-Amino-5-oxopentanoate + tRNA(Glu) + NADP+ (R04109, EC 1.2.1.70). Catalysed by glutamyl-tRNA reductase: B6N60_04029.
3. (S)-4-Amino-5-oxopentanoate => 5-Aminolevulinate. 5-Aminolevulinate <=> (S)-4-Amino-5-oxopentanoate (R02272, EC 5.4.3.8). Catalysed by glutamate-1-semialdehyde 2,1-aminomutase: B6N60_00276.
4. 5-Aminolevulinate => Porphobilinogen. 2 5-Aminolevulinate <=> Porphobilinogen + 2 H2O (R00036, EC 4.2.1.24). Catalysed by porphobilinogen synthase: B6N60_02814.
5. Porphobilinogen => Hydroxymethylbilane. 4 Porphobilinogen + H2O <=> Hydroxymethylbilane + 4 Ammonia (R00084, EC 2.5.1.61). Catalysed by hydroxymethylbilane synthase: B6N60_01529.
6. Hydroxymethylbilane => Uroporphyrinogen III. Hydroxymethylbilane <=> Uroporphyrinogen III + H2O (R03165, EC 4.2.1.75). Catalysed by uroporphyrinogen-III synthase: B6N60_00402.
7. Uroporphyrinogen III => Coproporphyrinogen III. Uroporphyrinogen III <=> Coproporphyrinogen III + 4 CO2 (R03197, EC 4.1.1.37). Catalysed by uroporphyrinogen decarboxylase: B6N60_03050.
8. Coproporphyrinogen III => Protoporphyrinogen IX. Coproporphyrinogen III + Oxygen <=> Protoporphyrinogen IX + 2 CO2 + 2 H2O (R03220, EC 1.3.3.3). Catalysed by coproporphyrinogen III oxidase: B6N60_05086, B6N60_05095. Alternatively: Coproporphyrinogen III + 2 S-Adenosyl-L-methionine <=> Protoporphyrinogen IX + 2 CO2 + 2 L-Methionine + 2 5'-Deoxyadenosine (R06895, EC 1.3.98.3). Catalysed by oxygen-independent coproporphyrinogen III oxidase: B6N60_03090, B6N60_05084.
9. Protoporphyrinogen IX => Protoporphyrin. Reaction R03222 or R09489 or R12605.
10. Protoporphyrin => Heme. Protoporphyrin + Fe2+ <=> Heme + 2 H+ (R00310, EC 4.98.1.1). Catalysed by protoporphyrin/coproporphyrin ferrochelatase: B6N60_02926, B6N60_05251.

## Reaction sequence 2 (genes listed for only part of it)
1. Chorismate <=> Isochorismate (R01717, EC 5.4.4.2). Catalysed by menaquinone-specific isochorismate synthase: B6N60_00219.
2. Isochorismate => 2-Succinyl-5-enolpyruvyl-6-hydroxy-3-cyclohexene-1-carboxylate. Isochorismate + 2-Oxoglutarate <=> 2-Succinyl-5-enolpyruvyl-6-hydroxy-3-cyclohexene-1-carboxylate + CO2 (R08165, EC 2.2.1.9). Catalysed by 2-succinyl-5-enolpyruvyl-6-hydroxy-3-cyclohexene-1-carboxylate synthase: B6N60_02719.
3. 2-Succinyl-5-enolpyruvyl-6-hydroxy-3-cyclohexene-1-carboxylate => (1R,6R)-6-Hydroxy-2-succinylcyclohexa-2,4-diene-1-carboxylate. 2-Succinyl-5-enolpyruvyl-6-hydroxy-3-cyclohexene-1-carboxylate <=> (1R,6R)-6-Hydroxy-2-succinylcyclohexa-2,4-diene-1-carboxylate + Pyruvate (R08166, EC 4.2.99.20). Catalysed by 2-succinyl-6-hydroxy-2,4-cyclohexadiene-1-carboxylate synthase: B6N60_01511.
4. (1R,6R)-6-Hydroxy-2-succinylcyclohexa-2,4-diene-1-carboxylate => 2-Succinylbenzoate. 2-Succinylbenzoate + H2O <=> (1R,6R)-6-Hydroxy-2-succinylcyclohexa-2,4-diene-1-carboxylate (R04031, EC 4.2.1.113). Catalysed by o-succinylbenzoate synthase: B6N60_00216.
5. 2-Succinylbenzoate => 2-Succinylbenzoyl-CoA. ATP + 2-Succinylbenzoate + CoA <=> AMP + Diphosphate + 2-Succinylbenzoyl-CoA (R04030, EC 6.2.1.26). Catalysed by o-succinylbenzoate---CoA ligase: B6N60_00215.
6. 2-Succinylbenzoyl-CoA => 1,4-Dihydroxy-2-naphthoyl-CoA. 2-Succinylbenzoyl-CoA <=> 1,4-Dihydroxy-2-naphthoyl-CoA + H2O (R07263, EC 4.1.3.36). Catalysed by naphthoate synthase: B6N60_03720.
7. 1,4-Dihydroxy-2-naphthoyl-CoA => 1,4-Dihydroxy-2-naphthoate. 1,4-Dihydroxy-2-naphthoyl-CoA + H2O <=> 1,4-Dihydroxy-2-naphthoate + CoA (R07262, EC 3.1.2.28). Catalysed by 1,4-dihydroxy-2-naphthoyl-CoA hydrolase: B6N60_00214, B6N60_04566.
8. 1,4-Dihydroxy-2-naphthoate => 2-Carboxy-1,4-naphthoquinone. Reaction R12254.
9. 2-Carboxy-1,4-naphthoquinone + Phytyl diphosphate => 2-Phytyl-1,4-naphthoquinone. Phytyl diphosphate + 2-Carboxy-1,4-naphthoquinone <=> 2-Phytyl-1,4-naphthoquinone + Diphosphate + CO2 (R12255, EC 2.5.1.130). Catalysed by 2-carboxy-1,4-naphthoquinone phytyltransferase: B6N60_00217.
10. 2-Phytyl-1,4-naphthoquinone => Demethylphylloquinol. 2-Phytyl-1,4-naphthoquinone + NADPH + H+ <=> Demethylphylloquinol + NADP+ (R11061, EC 1.6.5.12). Catalysed by demethylphylloquinone reductase: B6N60_02534.
11. Demethylphylloquinol => Phylloquinol. Demethylphylloquinol + S-Adenosyl-L-methionine <=> Phylloquinol + S-Adenosyl-L-homocysteine (R04994, EC 2.1.1.329). Catalysed by demethylphylloquinol methyltransferase: B6N60_03154.

## Reaction sequence 3
1. UMP <=> UDP. ATP + UMP <=> ADP + UDP (R00158, EC 2.7.4.22). Catalysed by uridylate kinase: B6N60_04707.
2. UDP <=> UTP. ATP + UDP <=> ADP + UTP (R00156, EC 2.7.4.6). Catalysed by nucleoside-diphosphate kinase: B6N60_04417.
3. UTP => CTP. ATP + UTP + Ammonia <=> ADP + Orthophosphate + CTP (R00571, EC 6.3.4.2). Catalysed by CTP synthase: B6N60_00904. Alternatively: ATP + UTP + L-Glutamine + H2O <=> ADP + Orthophosphate + CTP + L-Glutamate (R00573, EC 6.3.4.2). Catalysed by CTP synthase: B6N60_00904.
4. CTP <=> CDP. ATP + CDP <=> ADP + CTP (R00570, EC 2.7.4.6). Catalysed by nucleoside-diphosphate kinase: B6N60_04417.

## Reaction sequence 4
1. L-Aspartate => Iminoaspartate. L-Aspartate + Oxygen <=> Iminoaspartate + Hydrogen peroxide (R00481, EC 1.4.3.16). Catalysed by L-aspartate oxidase: B6N60_04208.
2. Iminoaspartate => Quinolinate. Quinolinate + 2 H2O + Orthophosphate <=> Iminoaspartate + Glycerone phosphate (R04292, EC 2.5.1.72). Catalysed by quinolinate synthase: B6N60_00147.
3. Quinolinate => Nicotinate D-ribonucleotide. Nicotinate D-ribonucleotide + Diphosphate + CO2 <=> Quinolinate + 5-Phospho-alpha-D-ribose 1-diphosphate (R03348, EC 2.4.2.19). Catalysed by nicotinate-nucleotide pyrophosphorylase (carboxylating): B6N60_04726.
4. Nicotinate D-ribonucleotide => Deamino-NAD+. ATP + Nicotinate D-ribonucleotide <=> Diphosphate + Deamino-NAD+ (R03005, EC 2.7.7.18). Catalysed by nicotinate-nucleotide adenylyltransferase: B6N60_00052, B6N60_04278.
5. Deamino-NAD+ => NAD+. ATP + Deamino-NAD+ + L-Glutamine + H2O <=> AMP + Diphosphate + NAD+ + L-Glutamate (R00257, EC 6.3.5.1). Catalysed by NAD+ synthase (glutamine-hydrolysing): B6N60_00055.

## Reaction sequence 5
1. Pantothenate => D-4'-Phosphopantothenate. ATP + Pantothenate <=> ADP + D-4'-Phosphopantothenate (R03018, EC 2.7.1.33). Catalysed by type III pantothenate kinase: B6N60_03776.
2. D-4'-Phosphopantothenate => (R)-4'-Phosphopantothenoyl-L-cysteine. CTP + D-4'-Phosphopantothenate + L-Cysteine <=> CMP + Diphosphate + (R)-4'-Phosphopantothenoyl-L-cysteine (R04231, EC 6.3.2.5). Catalysed by phosphopantothenoylcysteine decarboxylase / phosphopantothenate---cysteine ligase: B6N60_02808.
3. (R)-4'-Phosphopantothenoyl-L-cysteine => Pantetheine 4'-phosphate. (R)-4'-Phosphopantothenoyl-L-cysteine <=> Pantetheine 4'-phosphate + CO2 (R03269, EC 4.1.1.36). Catalysed by phosphopantothenoylcysteine decarboxylase / phosphopantothenate---cysteine ligase: B6N60_02808.
4. Pantetheine 4'-phosphate => Dephospho-CoA. ATP + Pantetheine 4'-phosphate <=> Diphosphate + Dephospho-CoA (R03035, EC 2.7.7.3). Catalysed by pantetheine-phosphate adenylyltransferase: B6N60_02253.
5. Dephospho-CoA => CoA. ATP + Dephospho-CoA <=> ADP + CoA (R00130, EC 2.7.1.24). Catalysed by dephospho-CoA kinase: B6N60_00401.

## Reaction sequence 6
1. GTP => (8S)-3',8-Cyclo-7,8-dihydroguanosine 5'-triphosphate. GTP + S-Adenosyl-L-methionine + Reduced acceptor <=> (8S)-3',8-Cyclo-7,8-dihydroguanosine 5'-triphosphate + 5'-Deoxyadenosine + L-Methionine + Acceptor (R09394, EC 4.1.99.22). Catalysed by GTP 3',8-cyclase: B6N60_03110.
2. (8S)-3',8-Cyclo-7,8-dihydroguanosine 5'-triphosphate => Precursor Z. (8S)-3',8-Cyclo-7,8-dihydroguanosine 5'-triphosphate + H2O <=> Precursor Z + Diphosphate (R11372, EC 4.6.1.17). Catalysed by cyclic pyranopterin monophosphate synthase: B6N60_05116.
3. Precursor Z => Molybdopterin. Precursor Z + 2 Thiocarboxy-[sulfur-carrier protein] <=> Molybdopterin + 2 Sulfur-carrier protein (R09395, EC 2.8.1.12). Catalysed by molybdopterin synthase catalytic subunit: B6N60_02745.
4. Molybdopterin => Adenylated molybdopterin. ATP + Molybdopterin <=> Diphosphate + Adenylated molybdopterin (R09726, EC 2.7.7.75). Catalysed by molybdopterin adenylyltransferase: B6N60_02697.
5. Adenylated molybdopterin => Molybdoenzyme molybdenum cofactor. Adenylated molybdopterin + Molybdate <=> Molybdoenzyme molybdenum cofactor + AMP + H2O (R09735, EC 2.10.1.1). Catalysed by molybdopterin molybdotransferase: B6N60_01307.

## Reaction sequence 7
1. Pimeloyl-[acyl-carrier protein] => 8-Amino-7-oxononanoate. Pimeloyl-[acyl-carrier protein] + L-Alanine <=> 8-Amino-7-oxononanoate + Acyl-carrier protein + CO2 (R10124, EC 2.3.1.47). Catalysed by 8-amino-7-oxononanoate synthase: B6N60_02263.
2. New starting compound: Pimeloyl-CoA => 8-Amino-7-oxononanoate. Pimeloyl-CoA + L-Alanine <=> 8-Amino-7-oxononanoate + CoA + CO2 (R03210, EC 2.3.1.47). Catalysed by 8-amino-7-oxononanoate synthase: B6N60_02263.
3. 8-Amino-7-oxononanoate => 8-Amino-7-(carboxyamino)nonanoate. 8-Amino-7-oxononanoate + Protein lysine + CO2 <=> 8-Amino-7-(carboxyamino)nonanoate + [Protein]-(S)-2-amino-6-oxohexanoate (R12935, EC 2.6.1.121). Catalysed by 8-amino-7-oxononanoate carboxylating dehydrogenase: B6N60_03227.
4. 8-Amino-7-(carboxyamino)nonanoate => Dethiobiotin. 8-Amino-7-(carboxyamino)nonanoate + ATP <=> Dethiobiotin + ADP + Orthophosphate (R12934, EC 6.3.3.3). Catalysed by dethiobiotin synthetase: B6N60_03202.
5. Dethiobiotin => Biotin. Dethiobiotin + Sulfur donor + 2 S-Adenosyl-L-methionine + 2 e- + 2 H+ <=> Biotin + 2 L-Methionine + 2 5'-Deoxyadenosine (R01078, EC 2.8.1.6). Catalysed by biotin synthase: B6N60_00972.

## Reaction sequence 8
1. IMP => N6-(1,2-Dicarboxyethyl)-AMP. GTP + IMP + L-Aspartate <=> GDP + Orthophosphate + N6-(1,2-Dicarboxyethyl)-AMP (R01135, EC 6.3.4.4). Catalysed by adenylosuccinate synthase: B6N60_04404.
2. N6-(1,2-Dicarboxyethyl)-AMP => AMP. N6-(1,2-Dicarboxyethyl)-AMP <=> Fumarate + AMP (R01083, EC 4.3.2.2). Catalysed by adenylosuccinate lyase: B6N60_04769.
3. AMP => ADP. ATP + AMP <=> 2 ADP (R00127, EC 2.7.4.3). Catalysed by adenylate kinase: B6N60_03444, B6N60_03818.
4. ADP => ATP. ATP + NDP <=> ADP + Nucleoside triphosphate (R00331, EC 2.7.4.6). Catalysed by nucleoside-diphosphate kinase: B6N60_04417.

## Reaction sequence 9
1. Octanoyl-[acp] => [Lipoyl-carrier protein E2]-N6-octanoyl-L-lysine. Octanoyl-[acp] + Lipoyl-carrier protein E2 <=> [Lipoyl-carrier protein E2]-N6-octanoyl-L-lysine + Acyl-carrier protein (R12427, EC 2.3.1.181). Catalysed by lipoyl(octanoyl) transferase: B6N60_03182.
2. [Lipoyl-carrier protein E2]-N6-octanoyl-L-lysine => Enzyme N6-(dihydrolipoyl)lysine. [Lipoyl-carrier protein E2]-N6-octanoyl-L-lysine + [Fe-S] cluster scaffold protein carrying a [4Fe-4S]2+ cluster + 2 S-Adenosyl-L-methionine + 2 Reduced [2Fe-2S] ferredoxin + 8 H+ <=> Enzyme N6-(dihydrolipoyl)lysine + [Fe-S] cluster scaffold protein + 2 Hydrogen sulfide + 4 Fe2+ + 2 L-Methionine + 2 5'-Deoxyadenosine + 2 Oxidized [2Fe-2S] ferredoxin (R12423, EC 2.8.1.8). Catalysed by lipoyl synthase: B6N60_01372, B6N60_04087.
3. From the substrate of step 1: Octanoyl-[acp] => [Glycine cleavage system H]-N6-octanoyl-L-lysine. Octanoyl-[acp] + Glycine cleavage system H <=> [Glycine cleavage system H]-N6-octanoyl-L-lysine + Acyl-carrier protein (R12428, EC 2.3.1.181). Catalysed by lipoyl(octanoyl) transferase: B6N60_03182.
4. [Glycine cleavage system H]-N6-octanoyl-L-lysine => Dihydrolipoylprotein. [Glycine cleavage system H]-N6-octanoyl-L-lysine + [Fe-S] cluster scaffold protein carrying a [4Fe-4S]2+ cluster + 2 S-Adenosyl-L-methionine + 2 Reduced [2Fe-2S] ferredoxin + 8 H+ <=> Dihydrolipoylprotein + [Fe-S] cluster scaffold protein + 2 Hydrogen sulfide + 4 Fe2+ + 2 L-Methionine + 2 5'-Deoxyadenosine + 2 Oxidized [2Fe-2S] ferredoxin (R12424, EC 2.8.1.8). Catalysed by lipoyl synthase: B6N60_01372, B6N60_04087.

## Reaction sequence 10 (genes listed for only part of it)
1. Uroporphyrinogen III => Precorrin 2. 2 S-Adenosyl-L-methionine + Uroporphyrinogen III <=> 2 S-Adenosyl-L-homocysteine + Precorrin 2 (R03194, EC 2.1.1.107). Catalysed by uroporphyrin-III C-methyltransferase: B6N60_00159, B6N60_00403.
2. Precorrin 2 => Sirohydrochlorin. Reaction R03947.
3. Sirohydrochlorin => Cobalt-sirohydrochlorin. Sirohydrochlorin + Cobalt ion <=> Cobalt-sirohydrochlorin + 2 H+ (R05807, EC 4.99.1.3). Catalysed by sirohydrochlorin cobaltochelatase: B6N60_00158.
4. Cobalt-sirohydrochlorin => Cobalt-factor III. Cobalt-sirohydrochlorin + S-Adenosyl-L-methionine <=> Cobalt-factor III + S-Adenosyl-L-homocysteine (R05808, EC 2.1.1.151). Catalysed by precorrin-2/cobalt-factor-2 C20-methyltransferase: B6N60_03127.
5. Cobalt-factor III => Cobalt-precorrin 4. S-Adenosyl-L-methionine + Cobalt-factor III + Reduced acceptor <=> S-Adenosyl-L-homocysteine + Cobalt-precorrin 4 + Acceptor (R11580, EC 2.1.1.272). Catalysed by cobalt-precorrin 5A hydrolase / cobalt-factor III methyltransferase / precorrin-3B C17-methyltransferase: B6N60_03128.
6. Cobalt-precorrin 4 => Cobalt-precorrin 5A. Cobalt-precorrin 4 + S-Adenosyl-L-methionine <=> Cobalt-precorrin 5A + S-Adenosyl-L-homocysteine (R05810, EC 2.1.1.271). Catalysed by precorrin-4/cobalt-precorrin-4 C11-methyltransferase: B6N60_02255.
7. Cobalt-precorrin 5A => Cobalt-precorrin 5B. Cobalt-precorrin 5A + H2O <=> Cobalt-precorrin 5B + Acetaldehyde (R07772, EC 3.7.1.12). Catalysed by cobalt-precorrin 5A hydrolase / cobalt-factor III methyltransferase / precorrin-3B C17-methyltransferase: B6N60_03128.
8. Cobalt-precorrin 5B => Cobalt-precorrin 6. Cobalt-precorrin 5B + S-Adenosyl-L-methionine <=> Cobalt-precorrin 6 + S-Adenosyl-L-homocysteine (R07773, EC 2.1.1.195). Catalysed by cobalt-precorrin-5B (C1)-methyltransferase: B6N60_01876.
9. Cobalt-precorrin 6 => Cobalt-dihydro-precorrin 6. Cobalt-precorrin 6 + NADH + H+ <=> Cobalt-dihydro-precorrin 6 + NAD+ (R05812, EC 1.3.1.106). Catalysed by precorrin-6A/cobalt-precorrin-6A reductase: B6N60_03042.
10. Cobalt-dihydro-precorrin 6 => Cobalt-precorrin 7. Cobalt-dihydro-precorrin 6 + S-Adenosyl-L-methionine <=> Cobalt-precorrin 7 + S-Adenosyl-L-homocysteine + CO2 (R07774, EC 2.1.1.196). Catalysed by precorrin-6B C5,15-methyltransferase / cobalt-precorrin-6B C5,C15-methyltransferase: B6N60_02397; cobalt-precorrin-6B (C15)-methyltransferase: B6N60_00980.
11. Cobalt-precorrin 7 => Cobalt-precorrin 8. Cobalt-precorrin 7 + S-Adenosyl-L-methionine <=> Cobalt-precorrin 8 + S-Adenosyl-L-homocysteine (R07775, EC 2.1.1.289). Catalysed by precorrin-6B C5,15-methyltransferase / cobalt-precorrin-6B C5,C15-methyltransferase: B6N60_02397.
12. Cobalt-precorrin 8 <=> Cobyrinate (R05814, EC 5.4.99.60). Catalysed by precorrin-8X/cobalt-precorrin-8 methylmutase: B6N60_01031, B6N60_03064, B6N60_03126.
13. Cobyrinate => Cob(II)yrinate a,c diamide. Cobyrinate + 2 L-Glutamine + 2 ATP + 2 H2O <=> Cob(II)yrinate a,c diamide + 2 L-Glutamate + 2 ADP + 2 Orthophosphate (R05815, EC 6.3.5.11). Catalysed by cobyrinic acid a,c-diamide synthase: B6N60_03859.

## Reaction sequence 11 (genes listed for only part of it)
1. Uroporphyrinogen III => Precorrin 2. Reaction R03194 (B6N60_00159, B6N60_00403), as in step 1 of reaction sequence 10.
2. Precorrin 2 => Precorrin 3A. S-Adenosyl-L-methionine + Precorrin 2 <=> S-Adenosyl-L-homocysteine + Precorrin 3A + H+ (R03948, EC 2.1.1.130). Catalysed by precorrin-2/cobalt-factor-2 C20-methyltransferase: B6N60_03127.
3. Precorrin 3A => Precorrin 3B. Reaction R05217.
4. Precorrin 3B => Precorrin 4. S-Adenosyl-L-methionine + Precorrin 3B <=> S-Adenosyl-L-homocysteine + Precorrin 4 (R05180, EC 2.1.1.131). Catalysed by cobalt-precorrin 5A hydrolase / cobalt-factor III methyltransferase / precorrin-3B C17-methyltransferase: B6N60_03128.
5. Precorrin 4 => Precorrin 5. S-Adenosyl-L-methionine + Precorrin 4 <=> S-Adenosyl-L-homocysteine + Precorrin 5 (R05181, EC 2.1.1.133). Catalysed by precorrin-4/cobalt-precorrin-4 C11-methyltransferase: B6N60_02255.
6. Precorrin 5 => Precorrin 6X. Reaction R05219.
7. Precorrin 6X => Precorrin 6Y. Precorrin 6Y + NADP+ <=> Precorrin 6X + NADPH + H+ (R05150, EC 1.3.1.54). Catalysed by precorrin-6A/cobalt-precorrin-6A reductase: B6N60_03042.
8. Precorrin 6Y => Precorrin 8X. 2 S-Adenosyl-L-methionine + Precorrin 6Y <=> 2 S-Adenosyl-L-homocysteine + Precorrin 8X + CO2 (R05149, EC 2.1.1.132). Catalysed by precorrin-6B C5,15-methyltransferase / cobalt-precorrin-6B C5,C15-methyltransferase: B6N60_02397.
9. Precorrin 8X <=> Hydrogenobyrinate (R05177, EC 5.4.99.61). Catalysed by precorrin-8X/cobalt-precorrin-8 methylmutase: B6N60_01031, B6N60_03064, B6N60_03126.
10. Hydrogenobyrinate => Hydrogenobyrinate a,c diamide. Hydrogenobyrinate + 2 L-Glutamine + 2 ATP + 2 H2O <=> Hydrogenobyrinate a,c diamide + 2 Orthophosphate + 2 L-Glutamate + 2 ADP (R05224, EC 6.3.5.9). Catalysed by cobyrinic acid a,c-diamide synthase: B6N60_03859.
11. Hydrogenobyrinate a,c diamide => Cob(II)yrinate a,c diamide. Hydrogenobyrinate a,c diamide + Cobalt ion + ATP + H2O <=> Cob(II)yrinate a,c diamide + Orthophosphate + ADP + H+ (R05227, EC 6.6.1.2). Catalysed by cobaltochelatase CobN: B6N60_04106.

## Reaction sequence 12 (genes listed for only part of it)
1. GTP => 2,5-Diamino-6-(5-phospho-D-ribosylamino)pyrimidin-4(3H)-one. GTP + 4 H2O <=> Formate + 2,5-Diamino-6-(5-phospho-D-ribosylamino)pyrimidin-4(3H)-one + 2 Orthophosphate (R00425, EC 3.5.4.25). Catalysed by 3,4-dihydroxy 2-butanone 4-phosphate synthase / GTP cyclohydrolase II: B6N60_00254.
2. 2,5-Diamino-6-(5-phospho-D-ribosylamino)pyrimidin-4(3H)-one => 5-Amino-6-(5'-phosphoribosylamino)uracil. 2,5-Diamino-6-(5-phospho-D-ribosylamino)pyrimidin-4(3H)-one + H2O <=> 5-Amino-6-(5'-phosphoribosylamino)uracil + Ammonia (R03459, EC 3.5.4.26). Catalysed by diaminohydroxyphosphoribosylaminopyrimidine deaminase / 5-amino-6-(5-phosphoribosylamino)uracil reductase: B6N60_02408.
3. 5-Amino-6-(5'-phosphoribosylamino)uracil => 5-Amino-6-(5'-phospho-D-ribitylamino)uracil. 5-Amino-6-(5'-phospho-D-ribitylamino)uracil + NADP+ <=> 5-Amino-6-(5'-phosphoribosylamino)uracil + NADPH + H+ (R03458, EC 1.1.1.193). Catalysed by diaminohydroxyphosphoribosylaminopyrimidine deaminase / 5-amino-6-(5-phosphoribosylamino)uracil reductase: B6N60_02408.
4. 5-Amino-6-(5'-phospho-D-ribitylamino)uracil => 5-Amino-6-(1-D-ribitylamino)uracil. Reaction R07280.
5. New starting compound: D-Ribulose 5-phosphate => L-3,4-Dihydroxybutan-2-one 4-phosphate. D-Ribulose 5-phosphate <=> L-3,4-Dihydroxybutan-2-one 4-phosphate + Formate (R07281, EC 4.1.99.12). Catalysed by 3,4-dihydroxy 2-butanone 4-phosphate synthase / GTP cyclohydrolase II: B6N60_00254.
6. 5-Amino-6-(1-D-ribitylamino)uracil + L-3,4-Dihydroxybutan-2-one 4-phosphate => 6,7-Dimethyl-8-(D-ribityl)lumazine. 5-Amino-6-(1-D-ribitylamino)uracil + L-3,4-Dihydroxybutan-2-one 4-phosphate <=> 6,7-Dimethyl-8-(D-ribityl)lumazine + 2 H2O + Orthophosphate (R04457, EC 2.5.1.78). Catalysed by 6,7-dimethyl-8-ribityllumazine synthase: B6N60_00700.
7. 6,7-Dimethyl-8-(D-ribityl)lumazine => Riboflavin. 2 6,7-Dimethyl-8-(D-ribityl)lumazine <=> Riboflavin + 5-Amino-6-(1-D-ribitylamino)uracil (R00066, EC 2.5.1.9). Catalysed by riboflavin synthase: B6N60_01168.
8. Riboflavin => FMN. ATP + Riboflavin <=> ADP + FMN (R00549, EC 2.7.1.26). Catalysed by riboflavin kinase / FMN adenylyltransferase: B6N60_00191.
9. FMN => FAD. ATP + FMN <=> Diphosphate + FAD (R00161, EC 2.7.7.2). Catalysed by riboflavin kinase / FMN adenylyltransferase: B6N60_00191.

## Reaction sequence 13
1. Cob(II)yrinate a,c diamide => Adenosyl cobyrinate a,c diamide. 2 ATP + 2 Cob(II)yrinate a,c diamide + [Reduced NADPH---hemoprotein reductase] <=> 2 Triphosphate + 2 Adenosyl cobyrinate a,c diamide + [Oxidized NADPH---hemoprotein reductase] (R12184, EC 2.5.1.17). Catalysed by cob(I)alamin adenosyltransferase: B6N60_03443; cob(I)alamin adenosyltransferase: B6N60_01623, B6N60_03638.
2. Adenosyl cobyrinate a,c diamide => Adenosyl cobyrinate hexaamide. Adenosyl cobyrinate a,c diamide + 4 L-Glutamine + 4 ATP + 4 H2O <=> Adenosyl cobyrinate hexaamide + 4 L-Glutamate + 4 Orthophosphate + 4 ADP (R05225, EC 6.3.5.10). Catalysed by adenosylcobyric acid synthase: B6N60_00356.
3. Adenosyl cobyrinate hexaamide => Adenosyl cobinamide. ATP + Adenosyl cobyrinate hexaamide + (R)-1-Aminopropan-2-ol <=> ADP + Orthophosphate + Adenosyl cobinamide (R07302, EC 6.3.1.10). Catalysed by adenosylcobinamide-phosphate synthase: B6N60_00518.

Name of this pathway: Biosynthesis of cofactors - Richelia sinica
KEGG pathway rsin01240
Class: Pathway map
